One subsystem of bin6_SPAdes_re-assembly_contigs.fa_assembly.RAST.mdl (vicru93/Community-scale-metabolic-modelling-in-AD), a genome-scale metabolic model of an organism or community that the file does not name: 17 reactions and 20 genes.
The model file names no subsystems; reactions are grouped by the subsystem or pathway that their identifiers have in BiGG, VMH, KEGG or MetaCyc, so a group may be only a fragment of its pathway.

- UTP + D-Tagatose 6-phosphate => UDP + H+ + D-Tagatose 1,6-biphosphate in the cytosol. UTP:D-Tagatose 6-phosphate 1-phosphotransferase (EC 2.7.1.11), encoded by bin6_SPAdes_re-assembly_contigs.fa_assembly.RAST.CDS.652 and bin6_SPAdes_re-assembly_contigs.fa_assembly.RAST.CDS.652_mRNA.
- ATP + D-Tagatose 6-phosphate <=> ADP + H+ + D-Tagatose 1,6-biphosphate in the cytosol. ATP:D-tagatose-6-phosphate 1-phosphotransferase (EC 2.7.1.144, 2.7.1.11, 2.7.1.56), encoded by bin6_SPAdes_re-assembly_contigs.fa_assembly.RAST.CDS.652 and bin6_SPAdes_re-assembly_contigs.fa_assembly.RAST.CDS.652_mRNA.
- ITP + D-Tagatose 6-phosphate <=> H+ + IDP + D-Tagatose 1,6-biphosphate in the cytosol. ITP:D-Tagatose 6-phosphate 1-phosphotransferase (EC 2.7.1.11), encoded by bin6_SPAdes_re-assembly_contigs.fa_assembly.RAST.CDS.652 and bin6_SPAdes_re-assembly_contigs.fa_assembly.RAST.CDS.652_mRNA.
- H2O + Galactinol <=> Galactose + L-Inositol in the cytosol. 3-O-alpha-D-Galactosyl-1D-myo-inositol galactohydrolase (EC 3.2.1.22), encoded by bin6_SPAdes_re-assembly_contigs.fa_assembly.RAST.CDS.2514 and bin6_SPAdes_re-assembly_contigs.fa_assembly.RAST.CDS.2514_mRNA.
- H2O + Epimelibiose <=> Galactose + D-Mannose in the cytosol. Epimelibiose galactohydrolase (EC 3.2.1.22), encoded by bin6_SPAdes_re-assembly_contigs.fa_assembly.RAST.CDS.2514 and bin6_SPAdes_re-assembly_contigs.fa_assembly.RAST.CDS.2514_mRNA.
- H2O + Melibiose <=> D-Glucose + Galactose in the cytosol. melibiose galactohydrolase (EC 3.2.1.22), encoded by bin6_SPAdes_re-assembly_contigs.fa_assembly.RAST.CDS.2514 and bin6_SPAdes_re-assembly_contigs.fa_assembly.RAST.CDS.2514_mRNA.
- H2O + Galactosylglycerol <=> Glycerol + Galactose in the cytosol. Galactosylglycerol galactohydrolase (EC 3.2.1.22), encoded by bin6_SPAdes_re-assembly_contigs.fa_assembly.RAST.CDS.2514 and bin6_SPAdes_re-assembly_contigs.fa_assembly.RAST.CDS.2514_mRNA.
- ATP + Galactose => ADP + H+ + D-Galactose 1-phosphate in the cytosol. ATP:D-galactose 1-phosphotransferase (EC 2.7.1.6), encoded by bin6_SPAdes_re-assembly_contigs.fa_assembly.RAST.CDS.33_mRNA and bin6_SPAdes_re-assembly_contigs.fa_assembly.RAST.CDS.33.
- ATP + alpha-D-Galactose <=> ADP + H+ + D-Galactose 1-phosphate in the cytosol. ATP:D-galactose 1-phosphotransferase (EC 2.7.1.6), encoded by bin6_SPAdes_re-assembly_contigs.fa_assembly.RAST.CDS.33_mRNA and bin6_SPAdes_re-assembly_contigs.fa_assembly.RAST.CDS.33.
- H2O + Melibiitol <=> Galactose + Sorbitol in the cytosol. Melibiitol galactohydrolase (EC 3.2.1.22), encoded by bin6_SPAdes_re-assembly_contigs.fa_assembly.RAST.CDS.2514 and bin6_SPAdes_re-assembly_contigs.fa_assembly.RAST.CDS.2514_mRNA.
- Galactose <=> alpha-D-Galactose in the cytosol. D-galactose 1-epimerase, encoded by bin6_SPAdes_re-assembly_contigs.fa_assembly.RAST.CDS.35 and bin6_SPAdes_re-assembly_contigs.fa_assembly.RAST.CDS.35_mRNA.
- H2O + LACT <=> Galactose + ALPHA-D-GLUCOSE in the cytosol. Lactose galactohydrolase (EC 3.2.1.108, 3.2.1.23), encoded by bin6_SPAdes_re-assembly_contigs.fa_assembly.RAST.CDS.2219 and bin6_SPAdes_re-assembly_contigs.fa_assembly.RAST.CDS.1035_mRNA and bin6_SPAdes_re-assembly_contigs.fa_assembly.RAST.CDS.1866 and bin6_SPAdes_re-assembly_contigs.fa_assembly.RAST.CDS.1035 and bin6_SPAdes_re-assembly_contigs.fa_assembly.RAST.CDS.1590 and bin6_SPAdes_re-assembly_contigs.fa_assembly.RAST.CDS.1590_mRNA and bin6_SPAdes_re-assembly_contigs.fa_assembly.RAST.CDS.2219_mRNA and bin6_SPAdes_re-assembly_contigs.fa_assembly.RAST.CDS.1866_mRNA.
- CTP + D-Tagatose 6-phosphate => H+ + CDP + D-Tagatose 1,6-biphosphate in the cytosol. CTP:D-Tagatose 6-phosphate 1-phosphotransferase (EC 2.7.1.11), encoded by bin6_SPAdes_re-assembly_contigs.fa_assembly.RAST.CDS.652 and bin6_SPAdes_re-assembly_contigs.fa_assembly.RAST.CDS.652_mRNA.
- UDP-glucose <=> UDP-galactose in the cytosol. UDPglucose 4-epimerase (EC 5.1.3.2), encoded by bin6_SPAdes_re-assembly_contigs.fa_assembly.RAST.CDS.226 and bin6_SPAdes_re-assembly_contigs.fa_assembly.RAST.CDS.228 and bin6_SPAdes_re-assembly_contigs.fa_assembly.RAST.CDS.228_mRNA and bin6_SPAdes_re-assembly_contigs.fa_assembly.RAST.CDS.226_mRNA.
- H2O + Stachyose => Galactose + Melitose in the cytosol. a-galactosidase (stachyose) (EC 3.2.1.22), encoded by bin6_SPAdes_re-assembly_contigs.fa_assembly.RAST.CDS.2514 and bin6_SPAdes_re-assembly_contigs.fa_assembly.RAST.CDS.2514_mRNA.
- H2O + Melitose => Sucrose + Galactose in the cytosol. Raffinose galactohydrolase (EC 3.2.1.22), encoded by bin6_SPAdes_re-assembly_contigs.fa_assembly.RAST.CDS.2514 and bin6_SPAdes_re-assembly_contigs.fa_assembly.RAST.CDS.2514_mRNA.
- H2O + Manninotriose => Galactose + Melibiose in the cytosol. rxn03838 (EC 3.2.1.22), encoded by bin6_SPAdes_re-assembly_contigs.fa_assembly.RAST.CDS.2514 and bin6_SPAdes_re-assembly_contigs.fa_assembly.RAST.CDS.2514_mRNA.

Subsystem: Galactose metabolism